One subsystem of JX_bin_27_pep (JianfengLiu1/Biohydrogen_GEMs_iMeta), a genome-scale metabolic model of an organism or community that the file does not name: 4 reactions and 2 genes.
The model file names no subsystems; reactions are grouped by the subsystem or pathway that their identifiers have in BiGG, VMH, KEGG or MetaCyc, so a group may be only a fragment of its pathway.

1. Fatty acid  CoA ligase  hexadecanoate, EC 6.2.1.3
   ATP + Coenzyme A + Hexadecanoate (n-C16:0) => AMP + Palmitoyl-CoA (n-C16:0CoA) + Diphosphate  (cytosol)
   Genes: JX_bin_27_GM000009 or JX_bin_27_GM001700
   Rhea 30751, 30752; KEGG R01280; MetaNetX MNXR99153

2. Fatty acid  CoA ligase  hexadecenoate
   ATP + Coenzyme A + Hexadecenoate (n-C16:1) => AMP + Hexadecenoyl-CoA (n-C16:1CoA) + Diphosphate  (cytosol)
   Genes: JX_bin_27_GM000009 or JX_bin_27_GM001700
   MetaNetX MNXR99156

3. Fatty acid  CoA ligase  octadecenoate
   ATP + Coenzyme A + Octadecenoate (n-C18:1) => AMP + Octadecenoyl-CoA (n-C18:1CoA) + Diphosphate  (cytosol)
   Genes: JX_bin_27_GM000009 or JX_bin_27_GM001700
   MetaNetX MNXR99168

4. Fatty-acid--CoA ligase (octanoate), EC 6.2.1.3
   ATP + Coenzyme A + Octanoate (n-C8:0) => AMP + Octanoyl-CoA (n-C8:0CoA) + Diphosphate  (cytosol)
   Rhea 33631, 33632; MetaNetX MNXR99205

Genes: JX_bin_27_GM000009, JX_bin_27_GM001700

Subsystem: Fatty acid activation